Transport, extracellular in an organism or community that the file does not name
Subsystem of SRR9220662.asm1 (Gibbons-Lab/2021_microbiome_course_data), a genome-scale metabolic model of an organism or community that the file does not name. It holds 63 reactions and 74 genes.
The model file names no subsystems; reactions are grouped by the subsystem or pathway that their identifiers have in BiGG, VMH, KEGG or MetaCyc, so a group may be only a fragment of its pathway.

1. 4 aminobutyrate reversible transport in via proton symport (ABUTt2r)
   4-Aminobutanoate [extracellular space] + H+ [extracellular space] -> 4-Aminobutanoate [cytosol] + H+ [cytosol]
   Genes: k141_118_336
   Rhea 28915, 28916; MetaNetX MNXR94994

2. Acetaldehyde reversible transport (ACALDt)
   Acetaldehyde [extracellular space] <-> Acetaldehyde [cytosol]
   Genes: none (spontaneous)
   MetaNetX MNXR95212

3. N-acetyl-D-mannosamine transport via PTS (ACMANApts)
   N-Acetyl-D-mannosamine [extracellular space] + Phosphoenolpyruvate [cytosol] -> N-Acetyl-D-mannosamine 6-phosphate [cytosol] + Pyruvate [cytosol]
   Genes: k141_171_27 or k141_73_315
   MetaNetX MNXR95275

4. Acetate transporter (ACtr)
   Acetate [extracellular space] -> Acetate [cytosol]
   Genes: k141_73_187
   Rhea 27814, 27815; MetaNetX MNXR95431

5. 2 oxoglutarate reversible transport via symport (AKGt2r)
   2-Oxoglutarate [extracellular space] + H+ [extracellular space] -> 2-Oxoglutarate [cytosol] + H+ [cytosol]
   Genes: k141_19_1 or k141_52_36 or k141_95_31
   Rhea 29011, 29012; MetaNetX MNXR95661

6. L alanine reversible transport via proton symport (ALAt2r)
   L-Alanine [extracellular space] + H+ [extracellular space] -> L-Alanine [cytosol] + H+ [cytosol]
   Genes: k141_182_95 or k141_30_4 or k141_73_190
   Rhea 29443, 29444; MetaNetX MNXR95704

7. Alanine-Sodium symporter (ALAt4)
   L-Alanine [extracellular space] + Sodium [extracellular space] -> L-Alanine [cytosol] + Sodium [cytosol]
   Genes: k141_30_4 or k141_64_198 or k141_73_190
   Rhea 29283, 29284; MetaNetX MNXR95692

8. L arganine reversible transport via proton symport (ARGt2r)
   L-Arginine [extracellular space] + H+ [extracellular space] -> L-Arginine [cytosol] + H+ [cytosol]
   Genes: k141_182_95 or k141_20_7 or k141_64_198
   MetaNetX MNXR95953

9. ARGtiDF (ARGt5r)
   L-Arginine [extracellular space] <-> L-Arginine [cytosol]
   Genes: k141_64_198
   Rhea 32143, 32144; MetaNetX MNXR95951

10. Benzoate transport (diffusion) (BZt)
   Benzoate [extracellular space] <-> Benzoate [cytosol]
   Genes: none (spontaneous)
   Rhea 32811, 32812; MetaNetX MNXR96370

11. Choline transport via proton symport (CHLt2)
   Choline [extracellular space] + H+ [extracellular space] -> Choline [cytosol] + H+ [cytosol]
   Genes: k141_109_32 or k141_197_189 or k141_64_31
   Rhea 28843, 28844; MetaNetX MNXR96692

12. CO2 transporter via diffusion (CO2t)
   CO2 [extracellular space] <-> CO2 [cytosol]
   Genes: k141_189_80 (can also be spontaneous)
   MetaNetX MNXR96810

13. L cysteine reversible transport via proton symport (CYSt2r)
   L-Cysteine [extracellular space] + H+ [extracellular space] -> L-Cysteine [cytosol] + H+ [cytosol]
   Genes: k141_197_118
   MetaNetX MNXR97027

14. Cytidine transport in via sodium symport (CYTDt4)
   Cytidine [extracellular space] + Sodium [extracellular space] -> Cytidine [cytosol] + Sodium [cytosol]
   Genes: k141_171_41 or k141_182_87
   MetaNetX MNXR97045

15. Deoxyadenosine transport in via proton symport (DADNt2)
   Deoxyadenosine [extracellular space] + H+ [extracellular space] -> Deoxyadenosine [cytosol] + H+ [cytosol]
   Genes: k141_171_41 or k141_182_87
   Rhea 29979, 29980; MetaNetX MNXR97080

16. Deoxycytidine transport in via proton symport (DCYTt2)
   Deoxycytidine [extracellular space] + H+ [extracellular space] -> Deoxycytidine [cytosol] + H+ [cytosol]
   Genes: k141_171_41 or k141_182_87 or k141_182_90
   Rhea 29975, 29976; MetaNetX MNXR97209

17. Deoxyguanosine transport in via proton symport (DGSNt2)
   Deoxyguanosine [extracellular space] + H+ [extracellular space] -> Deoxyguanosine [cytosol] + H+ [cytosol]
   Genes: k141_171_41
   MetaNetX MNXR97325

18. Deoxyinosine transport in via proton symport (DINSt2)
   Deoxyinosine [extracellular space] + H+ [extracellular space] -> Deoxyinosine [cytosol] + H+ [cytosol]
   Genes: k141_171_41
   Rhea 29971, 29972; MetaNetX MNXR97465

19. Deoxyribose transport via ABC system (DRIBabc)
   ATP [cytosol] + Deoxyribose [extracellular space] + H2O [cytosol] -> ADP [cytosol] + Deoxyribose [cytosol] + H+ [cytosol] + Phosphate [cytosol]
   Genes: k141_4_83 and k141_4_84 and k141_4_85 and k141_4_86
   MetaNetX MNXR97782

20. Deoxyuridine transport in via proton symport (DURIt2)
   Deoxyuridine [extracellular space] + H+ [extracellular space] -> Deoxyuridine [cytosol] + H+ [cytosol]
   Genes: k141_171_41 or k141_182_87
   Rhea 29967, 29968; MetaNetX MNXR97820

21. D lactate transport via proton symport (D_LACt2)
   H+ [extracellular space] + D-Lactate [extracellular space] -> H+ [cytosol] + D-Lactate [cytosol]
   Genes: k141_77_37
   MetaNetX MNXR97838

22. Ethanolamine transport via diffusion  extracellular (ETHAt)
   Ethanolamine [extracellular space] <-> Ethanolamine [cytosol]
   Genes: k141_171_1
   Rhea 32747, 32748; MetaNetX MNXR97974

23. Iron  II  transport (FE2t)
   Fe2+ [extracellular space] -> Fe2+ [cytosol]
   Genes: k141_125_81 or k141_131_33 or k141_59_12 or k141_59_148
   Rhea 28486, 28487; MetaNetX MNXR99505

24. Formate transport via diffusion (FORt)
   Formate [cytosol] -> Formate [extracellular space]
   Genes: k141_189_106
   Rhea 29679, 29680; MetaNetX MNXR99620

25. Fructose transport via PEP:Pyr PTS (f6p generating) (FRUpts2)
   D-Fructose [extracellular space] + Phosphoenolpyruvate [cytosol] -> D-Fructose 6-phosphate [cytosol] + Pyruvate [cytosol]
   Genes: k141_182_84 or (k141_125_119 and k141_125_120) or (k141_178_119 and k141_197_208) or (k141_178_121 and k141_182_84) or (k141_178_118 and k141_185_179 and k141_197_208) or (k141_178_119 and k141_185_180 and k141_197_208) or (k141_178_119 and k141_185_180 and k141_197_206 and k141_197_208)
   MetaNetX MNXR99662

26. Fumarate transport via proton symport (2 H) (FUMt2_2)
   Fumarate [extracellular space] + 2 H+ [extracellular space] -> Fumarate [cytosol] + 2 H+ [cytosol]
   Genes: k141_24_8
   Rhea 29331, 29332; MetaNetX MNXR99711

27. D-glucose transport in via proton symport (GLCt2)
   D-Glucose [extracellular space] + H+ [extracellular space] -> D-Glucose [cytosol] + H+ [cytosol]
   Genes: k141_118_197 or k141_4_16
   MetaNetX MNXR100238

28. L glutamine reversible transport via proton symport (GLNt2r)
   L-Glutamine [extracellular space] + H+ [extracellular space] -> L-Glutamine [cytosol] + H+ [cytosol]
   Genes: k141_182_95
   MetaNetX MNXR100260

29. Glyceraldehyde facilitated diffusion (GLYALDt)
   D-Glyceraldehyde [extracellular space] <-> D-Glyceraldehyde [cytosol]
   Genes: k141_125_94 or k141_189_80
   MetaNetX MNXR100311

30. Glycolate transport via proton symport, reversible (GLYCLTt2r)
   Glycolate [extracellular space] + H+ [extracellular space] -> Glycolate [cytosol] + H+ [cytosol]
   Genes: k141_28_58 or k141_77_37
   Rhea 29411, 29412; MetaNetX MNXR100334

31. Glycerol transport via channel (GLYCt)
   Glycerol [cytosol] <-> Glycerol [extracellular space]
   Genes: k141_125_94 or k141_189_80
   Rhea 29675, 29676; MetaNetX MNXR100343

32. Glycine reversible transport via proton symport (GLYt2r)
   Glycine [extracellular space] + H+ [extracellular space] -> Glycine [cytosol] + H+ [cytosol]
   Genes: k141_131_51 or k141_182_95 or k141_30_4 or k141_73_190
   Rhea 28899, 28900; MetaNetX MNXR100368

33. Glycine transport via sodium symport (GLYt4)
   Glycine [extracellular space] + Sodium [extracellular space] -> Glycine [cytosol] + Sodium [cytosol]
   Genes: k141_73_190
   MetaNetX MNXR100351

34. Guanine transport (GUAt)
   Guanine [extracellular space] <-> Guanine [cytosol]
   Genes: k141_64_186
   MetaNetX MNXR100465

35. Guanine reversible transport via proton symport (GUAt2r)
   Guanine [extracellular space] + H+ [extracellular space] -> Guanine [cytosol] + H+ [cytosol]
   Genes: k141_115_17 or k141_4_49
   MetaNetX MNXR100466

36. H2O transport via diffusion (H2Ot)
   H2O [extracellular space] <-> H2O [cytosol]
   Genes: k141_125_94 or k141_189_80 or k141_4_16 (can also be spontaneous)
   Rhea 29667, 29668; MetaNetX MNXR98641

37. Hypoxanthine reversible transport via proton symport (HXANt2r)
   H+ [extracellular space] + Hypoxanthine [extracellular space] -> H+ [cytosol] + Hypoxanthine [cytosol]
   Genes: k141_115_17 or k141_4_49
   MetaNetX MNXR100748

38. L lysine reversible transport via proton symport (LYSt2r)
   H+ [extracellular space] + L-Lysine [extracellular space] -> H+ [cytosol] + L-Lysine [cytosol]
   Genes: k141_182_95
   Rhea 28911, 28912; MetaNetX MNXR101266

39. LYStiDF (LYSt5r)
   L-Lysine [extracellular space] <-> L-Lysine [cytosol]
   Genes: k141_182_95 or k141_64_198
   MetaNetX MNXR101269

40. L lactate reversible transport via proton symport (L_LACt2r)
   H+ [extracellular space] + L-Lactate [extracellular space] -> H+ [cytosol] + L-Lactate [cytosol]
   Genes: k141_106_19 or k141_28_58 or k141_77_37
   Rhea 29415, 29416; MetaNetX MNXR101277

41. Maltotetraose transport via ABC system (MALTTTRabc), EC 3.6.3
   ATP [cytosol] + H2O [cytosol] + Maltotetraose [extracellular space] -> ADP [cytosol] + H+ [cytosol] + Maltotetraose [cytosol] + Phosphate [cytosol]
   Genes: k141_185_165 and k141_185_166 and k141_185_167
   MetaNetX MNXR101360

42. Maltose transport in via proton symport (MALTt2)
   H+ [extracellular space] + Maltose [extracellular space] -> H+ [cytosol] + Maltose [cytosol]
   Genes: k141_73_152
   MetaNetX MNXR101365

43. Malate transport via proton symport (2 H) (MALt2_2)
   2 H+ [extracellular space] + L-Malate [extracellular space] -> 2 H+ [cytosol] + L-Malate [cytosol]
   Genes: k141_24_8
   Rhea 29339, 29340; MetaNetX MNXR101370

44. D mannose transport in via proton symport (MANt2)
   H+ [extracellular space] + D-Mannose [extracellular space] -> H+ [cytosol] + D-Mannose [cytosol]
   Genes: k141_118_35 or k141_73_152
   MetaNetX MNXR101403

45. Sodium transport (uniport) (NAt)
   Sodium [extracellular space] -> Sodium [cytosol]
   Genes: k141_185_134 or k141_4_16
   Rhea 34963, 34964; MetaNetX MNXR101804

46. Sodium proton antiporter  HNA is 11 (NAt3_1)
   H+ [extracellular space] + Sodium [cytosol] -> H+ [cytosol] + Sodium [extracellular space]
   Genes: k141_171_142 or k141_185_134 or k141_64_191 or k141_73_181
   Rhea 29419, 29420; MetaNetX MNXR101803

47. Ammonia reversible transport (NH4t)
   Ammonium [extracellular space] <-> Ammonium [cytosol]
   Genes: k141_125_94 or k141_64_165
   Rhea 28747, 28748; MetaNetX MNXR101950

48. Nmntp (NMNTP)
   H+ [extracellular space] + NMN [extracellular space] -> H+ [cytosol] + NMN [cytosol]
   Genes: k141_52_55
   MetaNetX MNXR101973

49. Phosphate reversible transport via symport (PIt2r)
   H+ [extracellular space] + Phosphate [extracellular space] -> H+ [cytosol] + Phosphate [cytosol]
   Genes: k141_118_227 or k141_77_18
   Rhea 29939, 29940; MetaNetX MNXR102872

50. Pantothenate reversible transport via proton symport (PNTOt2)
   H+ [extracellular space] + (R)-Pantothenate [extracellular space] -> H+ [cytosol] + (R)-Pantothenate [cytosol]
   Genes: k141_185_132
   MetaNetX MNXR103053

51. L proline reversible transport via proton symport (PROt2r)
   H+ [extracellular space] + L-Proline [extracellular space] -> H+ [cytosol] + L-Proline [cytosol]
   Genes: k141_178_234 or k141_185_93 or k141_187_60 or k141_19_1 or k141_64_114
   Rhea 28963, 28964; MetaNetX MNXR103211

52. Na+/Proline-L symporter (PROt4)
   Sodium [extracellular space] + L-Proline [extracellular space] -> Sodium [cytosol] + L-Proline [cytosol]
   Genes: k141_187_60
   Rhea 28967, 28968; MetaNetX MNXR103197

53. Pyruvate transport in via proton symport (PYRt2)
   H+ [extracellular space] + Pyruvate [extracellular space] -> H+ [cytosol] + Pyruvate [cytosol]
   Genes: k141_118_227
   MetaNetX MNXR103385

54. Succinate transport via proton symport (SUCCt2r)
   H+ [extracellular space] + Succinate [extracellular space] -> H+ [cytosol] + Succinate [cytosol]
   Genes: k141_185_65 or k141_24_8 or k141_52_36
   MetaNetX MNXR104622

55. Thymidine transport in via sodium symport (THMDt4)
   Sodium [extracellular space] + Thymidine [extracellular space] -> Sodium [cytosol] + Thymidine [cytosol]
   Genes: k141_171_41 or k141_182_87
   MetaNetX MNXR104819

56. Thymine reversible transport via facilated diffusion (THYMt)
   Thymine [extracellular space] <-> Thymine [cytosol]
   Genes: k141_64_186
   MetaNetX MNXR104853

57. Uracil transport via facilated diffusion (URAt)
   Uracil [extracellular space] <-> Uracil [cytosol]
   Genes: k141_145_11 or k141_64_186
   Rhea 27318, 27319; MetaNetX MNXR105147

58. Urea transport via facilitate diffusion (UREAt)
   Urea [extracellular space] <-> Urea [cytosol]
   Genes: k141_125_94 or k141_189_80 or k141_4_16
   Rhea 32799, 32800; MetaNetX MNXR105156

59. Uridine transport in via proton symport (URIt2)
   H+ [extracellular space] + Uridine [extracellular space] -> H+ [cytosol] + Uridine [cytosol]
   Genes: k141_171_41 or k141_182_87 or k141_182_90
   Rhea 29951, 29952; MetaNetX MNXR105166

60. D xylose reversible transport (XYLt)
   D-Xylose [extracellular space] <-> D-Xylose [cytosol]
   Genes: k141_115_2 or (k141_178_126 and k141_197_206 and k141_197_208)
   MetaNetX MNXR105270

61. Ornithine transport via diffusion (ORNt)
   Ornithine [extracellular space] <-> Ornithine [cytosol]
   Genes: k141_64_198
   MetaNetX MNXR102223

62. Putrescine/ornithine antiporter (PTRCORNt7)
   Ornithine [cytosol] + Putrescine [extracellular space] <-> Ornithine [extracellular space] + Putrescine [cytosol]
   Genes: k141_185_62
   Rhea 28827, 28828; MetaNetX MNXR103336

63. Orntithine reversible transport in via proton symport (ORNt2r)
   H+ [extracellular space] + Ornithine [extracellular space] -> H+ [cytosol] + Ornithine [cytosol]
   Genes: k141_182_95
   MetaNetX MNXR102224